Cardiolipin Biosynthesis CL(10:0/i-13:0/i-18:0/24:0) (SMP0180982)

Organism: Homo sapiens
Category: Metabolic

Description:
Cardiolipin (CL) is an important component of the inner mitochondrial membrane where it constitutes about 20% of the total lipid composition. It is essential for the optimal function of numerous enzymes that are involved in mitochondrial energy metabolism (Wikipedia). Cardiolipin biosynthesis occurs mainly in the mitochondria, but there also exists an alternative synthesis route for CDP-diacylglycerol that takes place in the endoplasmic reticulum. This second route may supplement this pathway. All membrane-localized enzymes are coloured dark green in the image. First, dihydroxyacetone phosphate (or glycerone phosphate) from glycolysis is used by the cytosolic enzyme glycerol-3-phosphate dehydrogenase [NAD(+)] to synthesize sn-glycerol 3-phosphate. Second, the mitochondrial outer membrane enzyme glycerol-3-phosphate acyltransferase esterifies an acyl-group to the sn-1 position of sn-glycerol 3-phosphate to form 1-acyl-sn-glycerol 3-phosphate (lysophosphatidic acid or LPA). Third, the enzyme 1-acyl-sn-glycerol-3-phosphate acyltransferase converts LPA into phosphatidic acid (PA or 1,2-diacyl-sn-glycerol 3-phosphate) by esterifying an acyl-group to the sn-2 position of the glycerol backbone. PA is then transferred to the inner mitochondrial membrane to continue cardiolipin synthesis. Fourth, magnesium-dependent phosphatidate cytidylyltransferase catalyzes the conversion of PA into CDP-diacylglycerol. Fifth, CDP-diacylglycerol--glycerol-3-phosphate 3-phosphatidyltransferase synthesizes phosphatidylglycerophosphate (PGP). Sixth, phosphatidylglycerophosphatase and protein-tyrosine phosphatase dephosphorylates PGP to form phosphatidylglycerol (PG). Last, cardiolipin synthase catalyzes the synthesis of cardiolipin by transferring a phosphatidyl group from a second CDP-diacylglycerol to PG. It requires a divalent metal cation cofactor.

References:
PMID 16678169, PMID 21173190, PMID 22409430, PMID 18238778, PMID 16460752, PMID 24549054, PMID 7772607, PMID 14702039, PMID 17974005